Cardiolipin Biosynthesis CL(i-12:0/18:2(9Z,11Z)/a-13:0/a-15:0) (SMP0049143, PW050051)

Organism: Homo sapiens
Category: Disease

Summary:
Cardiolipin (CL) is an important component of the inner mitochondrial membrane where it constitutes about 20% of the total lipid composition. It is essential for the optimal function of numerous enzymes that are involved in mitochondrial energy metabolism. (Wikipedia) Cardiolipin biosynthesis occurs mainly in the mitochondria, but there also exists an alternative synthesis route for CDP-diacylglycerol that takes place in the endoplasmic reticulum. This second route may supplement this pathway. All membrane-localized enzymes are coloured dark green in the image. First, dihydroxyacetone phosphate (or glycerone phosphate) from glycolysis is used by the cytosolic enzyme glycerol-3-phosphate dehydrogenase [NAD(+)] to synthesize sn-glycerol 3-phosphate. Second, the mitochondrial outer membrane enzyme glycerol-3-phosphate acyltransferase esterifies an acyl-group to the sn-1 position of sn-glycerol 3-phosphate to form 1-acyl-sn-glycerol 3-phosphate (lysophosphatidic acid or LPA). Third, the enzyme 1-acyl-sn-glycerol-3-phosphate acyltransferase converts LPA into phosphatidic acid (PA or 1,2-diacyl-sn-glycerol 3-phosphate) by esterifying an acyl-group to the sn-2 position of the glycerol backbone. PA is then transferred to the inner mitochondrial membrane to continue cardiolipin synthesis. Fourth, magnesium-dependent phosphatidate cytidylyltransferase catalyzes the conversion of PA into CDP-diacylglycerol. Fifth, CDP-diacylglycerol--glycerol-3-phosphate 3-phosphatidyltransferase synthesizes phosphatidylglycerophosphate (PGP). Sixth, phosphatidylglycerophosphatase and protein-tyrosine phosphatase dephosphorylates PGP to form phosphatidylglycerol (PG). Last, cardiolipin synthase catalyzes the synthesis of cardiolipin by transferring a phosphatidyl group from a second CDP-diacylglycerol to PG. It requires a divalent metal cation cofactor. Newly synthesized cardiolipins undergo remodeling, a process carried out by the enzyme tafazzin. A mutated tafazzin gene disrupts this post-synthetic remodeling and causes Barth syndrome (BTHS), an X-linked human disease (PMID: 16973164). BTHS patients seem to lack acyl specificity and consequently, many potential cardiolipin species can exist (PMID: 16226238).

Reactions and transport:
1. NADH + Dihydroxyacetone phosphate + Hydrogen Ion => NAD + Glycerol 3-phosphate; catalysed by Glycerol-3-phosphate dehydrogenase [NAD(+)], cytoplasmic (GPD1)
2. Isododecanoyl-CoA + Glycerol 3-phosphate => Coenzyme A + LPA(i-12:0/0:0); catalysed by Glycerol-3-phosphate acyltransferase 1, mitochondrial (GPAM)
3. LPA(i-12:0/0:0) + (9Z,11Z)-Octadecadienoyl-CoA => Coenzyme A + PA(i-12:0/18:2(9Z,11Z)); catalysed by 1-acyl-sn-glycerol-3-phosphate acyltransferase epsilon (AGPAT5)
4. Cytidine triphosphate + PA(i-12:0/18:2(9Z,11Z)) => CDP-DG(i-12:0/18:2(9Z,11Z)) + Pyrophosphate; catalysed by Phosphatidate cytidylyltransferase 2 (CDS2); EC 2.7.7.41
5. CDP-DG(i-12:0/18:2(9Z,11Z)) + Glycerol 3-phosphate => Cytidine monophosphate + PGP(i-12:0/18:2(9Z,11Z)); catalysed by CDP-diacylglycerol--glycerol-3-phosphate 3-phosphatidyltransferase, mitochondrial (PGS1); EC 2.7.8.5
6. PGP(i-12:0/18:2(9Z,11Z)) + Water => PG(i-12:0/18:2(9Z,11Z)) + Phosphate; catalysed by Phosphatidylglycerophosphatase and protein-tyrosine phosphatase 1 (PTPMT1)
7. CDP-DG(a-13:0/a-15:0) + PG(i-12:0/18:2(9Z,11Z)) => Cytidine monophosphate + CL(i-12:0/18:2(9Z,11Z)/a-13:0/a-15:0); catalysed by Cardiolipin synthase (CRLS1)

Linked pathways:
Glycolysis via Dihydroxyacetone phosphate

Proteins:
Phosphatidate cytidylyltransferase 2 (CDS2, O95674); Cardiolipin synthase (CRLS1, Q9UJA2); CDP-diacylglycerol--glycerol-3-phosphate 3-phosphatidyltransferase, mitochondrial (PGS1, Q32NB8); Glycerol-3-phosphate acyltransferase 1, mitochondrial (GPAM, Q9HCL2); Glycerol-3-phosphate dehydrogenase [NAD(+)], cytoplasmic (GPD1, P21695); Phosphatidylglycerophosphatase and protein-tyrosine phosphatase 1 (PTPMT1, Q8WUK0); 1-acyl-sn-glycerol-3-phosphate acyltransferase epsilon (AGPAT5, Q9NUQ2)

Metabolites:
(9Z,11Z)-Octadecadienoyl-CoA; CDP-DG(a-13:0/a-15:0); CDP-DG(i-12:0/18:2(9Z,11Z)); CL(i-12:0/18:2(9Z,11Z)/a-13:0/a-15:0); Coenzyme A; Cytidine monophosphate; Cytidine triphosphate; Dihydroxyacetone phosphate; Glycerol 3-phosphate; Hydrogen Ion; Isododecanoyl-CoA; LPA(i-12:0/0:0); NAD; NADH; PA(i-12:0/18:2(9Z,11Z)); PG(i-12:0/18:2(9Z,11Z)); PGP(i-12:0/18:2(9Z,11Z)); Phosphate; Pyrophosphate; Water

References:
PMID 16678169, PMID 21173190, PMID 22409430, PMID 18238778, PMID 16460752, PMID 24549054, PMID 7772607, PMID 14702039, PMID 17974005